Porphyrin metabolism in Mycobacterium tuberculosis H37Rv
Subsystem of sMtb_sbml_2 (erolkavvas/iEK1011_materials), a genome-scale metabolic model of Mycobacterium tuberculosis H37Rv. It holds 16 reactions and 12 genes.

1. R03948, EC 2.1.1.130
   S-Adenosyl-L-methionine + Precorrin 2 => Precorrin 3A + S-Adenosyl-L-homocysteine  (cytoplasm)
   Genes: cobIJ

2. GSEALD
   H+ + L-Glutamate + NADPH => Water + NADP+ + (S)-4-Amino-5-oxopentanoate  (cytoplasm)

3. R02272, EC 5.4.3.8
   (S)-4-Amino-5-oxopentanoate => 5-Aminolevulinate  (cytoplasm)
   Genes: hemL

4. R00036, EC 4.2.1.24
   2 5-Aminolevulinate => 2 Water + Porphobilinogen  (cytoplasm)
   Genes: hemB

5. R00084, EC 2.5.1.61
   Water + 4 Porphobilinogen => 4 NH3 + Hydroxymethylbilane  (cytoplasm)
   Genes: hemC

6. R03165, EC 4.2.1.75
   Hydroxymethylbilane => Water + Uroporphyrinogen III  (cytoplasm)
   Genes: hemD

7. R07237, EC 2.1.1.107
   S-Adenosyl-L-methionine + Uroporphyrinogen III => S-Adenosyl-L-homocysteine + Precorrin 1  (cytoplasm)
   Genes: cysG

8. R03197, EC 4.1.1.37
   Uroporphyrinogen III => 4 CO2 + Coproporphyrinogen III  (cytoplasm)
   Genes: hemE

9. R03220, EC 1.3.3.3
   Oxygen + Coproporphyrinogen III => 2 Water + 2 CO2 + Protoporphyrinogen IX  (cytoplasm)
   Genes: hemN

10. R03222, EC 1.3.3.4
   3 Oxygen + Protoporphyrinogen IX => 3 Hydrogen peroxide + Protoporphyrin  (cytoplasm)
   Genes: hemY or hemK

11. R00310, EC 4.99.1.1
   Fe2+ + Protoporphyrin => 2 H+ + Heme  (cytoplasm)
   Genes: hemZ

12. R06895, EC 1.3.99.22
   2 S-Adenosyl-L-methionine + Coproporphyrinogen III => 2 CO2 + 2 Deoxyadenosine + 2 L-Methionine + Protoporphyrinogen IX  (cytoplasm)
   Genes: hemN

13. R02271
   L-Alanine + 4-Oxoglutarate semialdehyde <=> Pyruvate + 5-Aminolevulinate  (cytoplasm)

14. R00474, EC 2.2.1.5
   2-Oxoglutarate + Glyoxylate <=> CO2 + 2-hydroxy-3-oxoadipate  (cytoplasm)
   Genes: Rv1248c

15. HLA
   2-hydroxy-3-oxoadipate => CO2 + 5-hydroxylevulinic acid  (cytoplasm)

16. OGSAL
   NAD+ + 5-hydroxylevulinic acid => H+ + NADH + 4-Oxoglutarate semialdehyde  (cytoplasm)

Genes: hemZ, hemL, hemD, hemC, hemB, hemY, hemK, cysG, cobIJ, hemE, hemN, Rv1248c